Cyanate Degradation (SMP0355039)

Organism: Weissella cibaria KACC 11862
Category: Metabolite Pathway / Metabolic
Propagated by homology from SMP0002111

Summary
The cyanate degradation pathway begins with the transportation of cyanate into the cytosol through a cynX transporter. Once inside the cytosol cyanate reacts with hydrogen carbonate and a hydrogen ion through a cyanase resulting in the release of carbon dioxide and carbamate. Carbamate reacts spontaneously with hydrogen resulting in the release of ammonium and carbon dioxide. Carbon dioxide reacts with water through carbonic anhydrase resulting in the release of hydrogen ion and hydrogen carbonate.